Chloroalkane and chloroalkene degradation in Lactobacillus crispatus
Subsystem of Lactobacillus crispatus MV-1A-US (Tjmoutinho/Lactobacillus), a genome-scale metabolic model of Lactobacillus crispatus. It holds 3 reactions and 5 genes.
The model file names no subsystems; reactions are grouped by the subsystem or pathway that their identifiers have in BiGG, VMH, KEGG or MetaCyc, so a group may be only a fragment of its pathway.

1. trans-3-Chloro-2-propene-1-ol:NAD+ oxidoreductase (rxn14054_c), EC 1.1.1.1
   NAD + trans-3-Chloro-2-propene-1-ol <=> NADH + H+ + 3-Chloroallyl aldehyde  (cytosol)
   Genes: 575596_._3_._peg_._2030 or 575596_._3_._peg_._2031 or 575596_._3_._peg_._257 or 575596_._3_._peg_._275

2. cis-3-Chloro-2-propene-1-ol:NAD+ oxidoreductase (rxn14089_c), EC 1.1.1.1
   NAD + cis-3-Chloro-2-propene-1-ol <=> NADH + H+ + cis-3-Chloroallyl aldehyde  (cytosol)
   Genes: 575596_._3_._peg_._2030 or 575596_._3_._peg_._2031 or 575596_._3_._peg_._257 or 575596_._3_._peg_._275

3. dichloromethane chloride-lyase (adding H2O; chloride-hydrolysing; formaldehyde-forming) (rxn00428_c), EC 4.5.1.3
   H2O + Dichloromethane <=> Formaldehyde + 2 H+ + 2 Cl-  (cytosol)
   Genes: 575596_._3_._peg_._197